One subsystem of Escherichia_coli_str_K_12_substr_MG1655.mat&Lactobacillus_plantarum_JDM1.mat (Aruldoss-Immanuel/Community_model), a genome-scale metabolic model of Escherichia coli: 12 reactions and 18 genes.

- L-3-Cyanoalanine + L-glutamate(1-) + H+ <=> gamma-Glutamyl-beta-cyanoalanine + H2O in the unknownCompartment1. (5-Glutamyl)-peptide:amino-acid 5-glutamyltransferase, encoded by 511145.12.peg.3544_org1.
- L-3-Cyanoalanine + L-glutamate(1-) + 2 H+ => gamma-Glutamyl-3-aminopropiononitrile + CO2 + H2O in the unknownCompartment1. (5-Glutamyl)-peptide:amino-acid 5-glutamyltransferase, encoded by 511145.12.peg.3544_org1.
- L-cysteinylglycine + H2O => L-cysteine + Glycine in the unknownCompartment1. Alanyl Aminopeptidase (Cys-Gly), encoded by 511145.12.peg.173_org1 or 511145.12.peg.239_org1 or 511145.12.peg.2483_org1 or 511145.12.peg.2623_org1 or 511145.12.peg.4390_org1 or 511145.12.peg.4472_org1 or 511145.12.peg.855_org1 or 511145.12.peg.855_org1 or 511145.12.peg.966_org1.
- ATP + L-cysteine + L-glutamate(1-) => ADP + gamma-L-Glutamyl-L-cysteine + H+ + phosphate in the unknownCompartment1. Gamma-Glutamylcysteine Synthetase, encoded by 511145.12.peg.2782_org1.
- ATP + gamma-L-Glutamyl-L-cysteine + Glycine => ADP + Reduced glutathione + H+ + phosphate in the unknownCompartment1. Glutathione Synthetase, encoded by 511145.12.peg.3040_org1.
- 2 Reduced glutathione + Hydrogen peroxide => Oxidized glutathione + 2 H2O in the unknownCompartment1. Glutathione Peroxidase, encoded by 511145.12.peg.1781_org1.
- 2 Reduced glutathione + NADP+ <=> Oxidized glutathione + H+ + NADPH in the unknownCompartment1. glutathione disulfide reductase, encoded by 511145.12.peg.3602_org1.
- L-cysteinylglycine + L-glutamate(1-) => Reduced glutathione + H2O in the unknownCompartment1. Gamma-glutamyltransferase, encoded by 511145.12.peg.3544_org1.
- L-cysteinylglycine + H2O => L-cysteine + Glycine in the unknownCompartment2. Alanyl Aminopeptidase (Cys-Gly), encoded by 644042.15.peg.1370_org2 or 644042.15.peg.229_org2.
- ATP + L-cysteine + L-glutamate(1-) => ADP + gamma-L-Glutamyl-L-cysteine + H+ + phosphate in the unknownCompartment2. Gamma-Glutamylcysteine Synthetase, encoded by 644042.15.peg.2007_org2 or 644042.15.peg.1996_org2.
- ATP + gamma-L-Glutamyl-L-cysteine + Glycine => ADP + Reduced glutathione + H+ + phosphate in the unknownCompartment2. Glutathione Synthetase, encoded by 644042.15.peg.2007_org2.
- 2 Reduced glutathione + Hydrogen peroxide => Oxidized glutathione + 2 H2O in the unknownCompartment2. Glutathione Peroxidase, encoded by 644042.15.peg.204_org2.

Subsystem: Glutathione metabolism